Transport in an organism or community that the file does not name
Subsystem of Clostridium_15 (cgj-tang/MAMBO_MCMC_run), a genome-scale metabolic model of an organism or community that the file does not name. It holds 124 reactions and 83 genes.
The model file names no subsystems; reactions are grouped by the subsystem or pathway that their identifiers have in BiGG, VMH, KEGG or MetaCyc, so a group may be only a fragment of its pathway.

reaction | equation | compartment | EC | gene rule | PMID
Dipeptide transport via ABC system (met-ala) | H2O [cytosol_0] + ATP [cytosol_0] + met-L-ala-L [extracellular_0] => ADP [cytosol_0] + Phosphate [cytosol_0] + H+ [cytosol_0] + met-L-ala-L [cytosol_0] | several | 3.A.1.5.- | (kb|g.376.peg.524) or ((kb|g.376.peg.870) or (kb|g.376.peg.545)) or (kb|g.376.peg.949) | -
Dipeptide transport via ABC system (ala-leu) | H2O [cytosol_0] + ATP [cytosol_0] + Ala-Leu [extracellular_0] => ADP [cytosol_0] + Phosphate [cytosol_0] + H+ [cytosol_0] + Ala-Leu [cytosol_0] | several | 3.6.3.23, 3.A.1.5.- | (kb|g.376.peg.524) or ((kb|g.376.peg.870) or (kb|g.376.peg.545)) or (kb|g.376.peg.949) | -
Deoxyribose transport via ABC system | H2O [cytosol_0] + ATP [cytosol_0] + Thyminose [extracellular_0] => ADP [cytosol_0] + Phosphate [cytosol_0] + H+ [cytosol_0] + Thyminose [cytosol_0] | several | 3.6.3.17 | ((kb|g.376.peg.2476) or (kb|g.376.peg.1771)) and ((kb|g.376.peg.2217) or (kb|g.376.peg.1576)) and ((kb|g.376.peg.2707) or (kb|g.376.peg.1433)) and (kb|g.376.peg.1022) | -
Gly-Cys ABC transporters | H2O [cytosol_0] + ATP [cytosol_0] + Gly-Cys [extracellular_0] => ADP [cytosol_0] + Phosphate [cytosol_0] + Gly-Cys [cytosol_0] | several | 3.A.1.5.- | (kb|g.376.peg.524) or ((kb|g.376.peg.870) or (kb|g.376.peg.545)) or (kb|g.376.peg.949) | -
L-methionine R-oxide transport via ABC system | H2O [cytosol_0] + ATP [cytosol_0] + L-methionine R-oxide [extracellular_0] => ADP [cytosol_0] + Phosphate [cytosol_0] + H+ [cytosol_0] + L-methionine R-oxide [cytosol_0] | several | - | (kb|g.376.peg.565) and (kb|g.376.peg.744) and unknown gene | -
GLUt4i | L-Glutamate [extracellular_0] + Na+ [extracellular_0] <=> L-Glutamate [cytosol_0] + Na+ [cytosol_0] | several | - | (kb|g.376.peg.1298) or (kb|g.376.peg.401) or (kb|g.376.peg.1933) or (kb|g.376.peg.1090) or (kb|g.376.peg.2483) | -
GLUt2 | L-Glutamate [extracellular_0] + H+ [extracellular_0] <=> L-Glutamate [cytosol_0] + H+ [cytosol_0] | several | - | (kb|g.376.peg.1298) or (kb|g.376.peg.401) or (kb|g.376.peg.2483) | -
Vitamin ABC transport | H2O [cytosol_0] + ATP [cytosol_0] + Vitamin B12 [extracellular_0] => ADP [cytosol_0] + Phosphate [cytosol_0] + H+ [cytosol_0] + Vitamin B12 [cytosol_0] | several | - | ((kb|g.376.peg.2665) or (kb|g.376.peg.2273) or (kb|g.376.peg.2661) or (kb|g.376.peg.824)) and ((kb|g.376.peg.2248) or (kb|g.376.peg.2070) or (kb|g.376.peg.2077) or (kb|g.376.peg.38)) and ((kb|g.376.peg.370) or (kb|g.376.peg.2374) or (kb|g.376.peg.2355) or (kb|g.376.peg.2202)) | -
Orthophosphate-ABC transport | H2O [cytosol_0] + ATP [cytosol_0] + Phosphate [extracellular_0] <=> ADP [cytosol_0] + 2 Phosphate [cytosol_0] + H+ [cytosol_0] | several | 3.6.3.27, 3.A.1.7.-, 7.3.2.1 | (kb|g.376.peg.498) and (kb|g.376.peg.247) and (kb|g.376.peg.630) and (kb|g.376.peg.384) | -
Gly-Try ABC transporters | H2O [cytosol_0] + ATP [cytosol_0] + Gly-Tyr [extracellular_0] => ADP [cytosol_0] + Phosphate [cytosol_0] + Gly-Tyr [cytosol_0] | several | 3.A.1.5.- | (kb|g.376.peg.524) or ((kb|g.376.peg.870) or (kb|g.376.peg.545)) or (kb|g.376.peg.949) | -
NADH dehydrogenase (ubiquinone-8 & 3.5 protons) | NADH [cytosol_0] + 4.5 H+ [cytosol_0] + Ubiquinone-8 [cytosol_0] <=> NAD [cytosol_0] + 3.5 H+ [extracellular_0] + Ubiquinol-8 [cytosol_0] | several | 1.6.5.3 | unknown gene and (kb|g.376.peg.922) and unknown genes | -
Galactitol transport via PEP:Pyr PTS | Phosphoenolpyruvate [cytosol_0] + Dulcose [extracellular_0] <=> Pyruvate [cytosol_0] + Galactitol 1-phosphate [cytosol_0] | several | - | unknown genes and (kb|g.376.peg.902) and unknown genes | -
Glucose-phosphotransferase (PTS) system | D-Glucose [extracellular_0] + Phosphoenolpyruvate [cytosol_0] <=> Pyruvate [cytosol_0] + D-glucose-6-phosphate [cytosol_0] | several | - | unknown genes and (kb|g.376.peg.902) and unknown gene | -
D-fructose transport via PEP:Pyr PTS | Phosphoenolpyruvate [cytosol_0] + D-Fructose [extracellular_0] <=> Pyruvate [cytosol_0] + D-fructose-1-phosphate [cytosol_0] | several | - | unknown gene and (kb|g.376.peg.902) and unknown genes | -
salicin transport via PEP:Pyr PTS | Phosphoenolpyruvate [cytosol_0] + Salicin [extracellular_0] <=> Pyruvate [cytosol_0] + Salicin-6P [cytosol_0] | several | - | unknown genes and (kb|g.376.peg.902) and unknown genes | -
mannitol transport via PEP:Pyr PTS | Phosphoenolpyruvate [cytosol_0] + D-Mannitol [extracellular_0] <=> Pyruvate [cytosol_0] + D-mannitol-1-phosphate [cytosol_0] | several | - | unknown genes and (kb|g.376.peg.902) and unknown genes | -
D-sorbitol transport via PEP:Pyr PTS | Phosphoenolpyruvate [cytosol_0] + Sorbitol [extracellular_0] <=> Pyruvate [cytosol_0] + Sorbitol 6-phosphate [cytosol_0] | several | - | unknown gene and (kb|g.376.peg.902) and unknown genes | -
D-glucosamine transport via PEP:Pyr PTS | Phosphoenolpyruvate [cytosol_0] + GLUM [extracellular_0] <=> Pyruvate [cytosol_0] + D-Glucosamine phosphate [cytosol_0] | several | - | unknown gene and (kb|g.376.peg.902) | -
N-Acetyl-D-glucosamine transport via PEP:Pyr PTS | Phosphoenolpyruvate [cytosol_0] + N-Acetyl-D-glucosamine [extracellular_0] <=> Pyruvate [cytosol_0] + N-Acetyl-D-glucosamine 6-phosphate [cytosol_0] | several | - | unknown gene and (kb|g.376.peg.1594) and (kb|g.376.peg.902) and unknown gene | -
trehalose transport via PEP:Pyr PTS | Phosphoenolpyruvate [cytosol_0] + TRHL [extracellular_0] <=> Pyruvate [cytosol_0] + Trehalose 6-phosphate [cytosol_0] | several | - | unknown genes and (kb|g.376.peg.902) and unknown gene | -
D-mannose transport via PEP:Pyr PTS | Phosphoenolpyruvate [cytosol_0] + D-Mannose [extracellular_0] <=> Pyruvate [cytosol_0] + D-mannose-6-phosphate [cytosol_0] | several | - | unknown genes and (kb|g.376.peg.902) and unknown gene | -
sucrose transport via PEP:Pyr PTS | Phosphoenolpyruvate [cytosol_0] + Sucrose [extracellular_0] <=> Pyruvate [cytosol_0] + 6-Phosphosucrose [cytosol_0] | several | - | unknown gene and (kb|g.376.peg.902) and unknown genes | -
maltose transport via PEP:Pyr PTS | Phosphoenolpyruvate [cytosol_0] + Maltose [extracellular_0] <=> Pyruvate [cytosol_0] + maltose-6-phosphate [cytosol_0] | several | - | unknown gene and (kb|g.376.peg.902) and unknown genes | -
arbutin transport via PEP:Pyr PTS | Phosphoenolpyruvate [cytosol_0] + Ursin [extracellular_0] <=> Pyruvate [cytosol_0] + Arbutin-6P [cytosol_0] | several | - | unknown genes and (kb|g.376.peg.902) and unknown genes | -
potassium transport out via proton antiport | H+ [extracellular_0] + K+ [cytosol_0] <=> H+ [cytosol_0] + K+ [extracellular_0] | several | 2.A.37.-.- | (kb|g.376.peg.1331) or (kb|g.376.peg.1807) or ((kb|g.376.peg.1419) or (kb|g.376.peg.1429)) | -
Dipeptide transport via ABC system (cgly) | H2O [cytosol_0] + ATP [cytosol_0] + Cys-Gly [extracellular_0] => ADP [cytosol_0] + Phosphate [cytosol_0] + H+ [cytosol_0] + Cys-Gly [cytosol_0] | several | 3.6.3.23, 3.A.1.5.- | (kb|g.376.peg.524) or ((kb|g.376.peg.870) or (kb|g.376.peg.545)) or (kb|g.376.peg.949) | -
Dipeptide transport via ABC system (ala-glu) | H2O [cytosol_0] + ATP [cytosol_0] + ala-L-glu-L [extracellular_0] => ADP [cytosol_0] + Phosphate [cytosol_0] + H+ [cytosol_0] + ala-L-glu-L [cytosol_0] | several | 3.A.1.5.- | (kb|g.376.peg.524) or ((kb|g.376.peg.870) or (kb|g.376.peg.545)) or (kb|g.376.peg.949) | -
L-Methionine ABC transport | H2O [cytosol_0] + ATP [cytosol_0] + L-Methionine [extracellular_0] => ADP [cytosol_0] + Phosphate [cytosol_0] + L-Methionine [cytosol_0] + H+ [cytosol_0] | several | 3.6.3.22 | (kb|g.376.peg.565) and (kb|g.376.peg.744) and unknown gene | -
Butyro-betaine ABC transport | H2O [cytosol_0] + ATP [cytosol_0] + Butyro-betaine [extracellular_0] => ADP [cytosol_0] + Phosphate [cytosol_0] + H+ [cytosol_0] + Butyro-betaine [cytosol_0] | several | - | (kb|g.376.peg.1806) and (kb|g.376.peg.1745) and (kb|g.376.peg.1620) | -
transport of (r)-3-hydroxybutanoate [extraorganism-cytosol](passive) | (R)-3-Hydroxybutanoate [extracellular_0] <=> (R)-3-Hydroxybutanoate [cytosol_0] | several | - | (kb|g.376.peg.2396) or (kb|g.376.peg.2327) | -
Dipeptide transport via ABC system (gly-asp) | H2O [cytosol_0] + ATP [cytosol_0] + gly-asp-L [extracellular_0] => ADP [cytosol_0] + Phosphate [cytosol_0] + H+ [cytosol_0] + gly-asp-L [cytosol_0] | several | 3.6.3.23 | (kb|g.376.peg.524) or ((kb|g.376.peg.870) or (kb|g.376.peg.545)) or (kb|g.376.peg.949) | -
cytochrome oxidase bo3 (ubiquinol-8: 2.5 protons) | 0.5 O2 [cytosol_0] + 2.5 H+ [cytosol_0] + Ubiquinol-8 [cytosol_0] => H2O [cytosol_0] + 2.5 H+ [extracellular_0] + Ubiquinone-8 [cytosol_0] | several | - | unknown gene and (kb|g.376.peg.629) and unknown genes | -
Dipeptide transport via ABC system (ala-his) | H2O [cytosol_0] + ATP [cytosol_0] + Ala-His [extracellular_0] => ADP [cytosol_0] + Phosphate [cytosol_0] + H+ [cytosol_0] + Ala-His [cytosol_0] | several | 3.6.3.23, 3.A.1.5.- | (kb|g.376.peg.524) or ((kb|g.376.peg.870) or (kb|g.376.peg.545)) or (kb|g.376.peg.949) | -
Gly-Leu ABC transporters | H2O [cytosol_0] + ATP [cytosol_0] + Gly-Leu [extracellular_0] => ADP [cytosol_0] + Phosphate [cytosol_0] + Gly-Leu [cytosol_0] | several | 3.A.1.5.- | (kb|g.376.peg.524) or ((kb|g.376.peg.870) or (kb|g.376.peg.545)) or (kb|g.376.peg.949) | -
ethanolamine transport in/out via proton symport | H+ [extracellular_0] + Aminoethanol [extracellular_0] <=> H+ [cytosol_0] + Aminoethanol [cytosol_0] | several | 2.A.3.5.- | kb|g.376.peg.1528 | -
Dipeptide transport via ABC system (ala-asp) | H2O [cytosol_0] + ATP [cytosol_0] + ala-L-asp-L [extracellular_0] => ADP [cytosol_0] + Phosphate [cytosol_0] + H+ [cytosol_0] + ala-L-asp-L [cytosol_0] | several | 3.6.3.23, 3.A.1.5.- | (kb|g.376.peg.524) or ((kb|g.376.peg.870) or (kb|g.376.peg.545)) or (kb|g.376.peg.949) | -
chromate transport out via proton antiport | H+ [extracellular_0] + chromate [cytosol_0] <=> H+ [cytosol_0] + chromate [extracellular_0] | several | 2.A.51.-.- | (kb|g.376.peg.2690) or (kb|g.376.peg.2095) | -
Taurine-ABC transport | H2O [cytosol_0] + ATP [cytosol_0] + Taurine [extracellular_0] => ADP [cytosol_0] + Phosphate [cytosol_0] + H+ [cytosol_0] + Taurine [cytosol_0] | several | 3.6.3.36, 3.A.1.17.- | kb|g.376.peg.162 | -
Dipeptide transport via ABC system (ala-gln) | H2O [cytosol_0] + ATP [cytosol_0] + Ala-Gln [extracellular_0] => ADP [cytosol_0] + Phosphate [cytosol_0] + H+ [cytosol_0] + Ala-Gln [cytosol_0] | several | 3.6.3.23, 3.A.1.5.- | (kb|g.376.peg.524) or ((kb|g.376.peg.870) or (kb|g.376.peg.545)) or (kb|g.376.peg.949) | -
L-valine transport in via proton symport | H+ [extracellular_0] + L-Valine [extracellular_0] <=> H+ [cytosol_0] + L-Valine [cytosol_0] | several | - | (kb|g.376.peg.2430) or (kb|g.376.peg.1126) or (kb|g.376.peg.1289) or (kb|g.376.peg.1106) | -
PIt8 | Phosphate [extracellular_0] + 3 Na+ [extracellular_0] <=> Phosphate [cytosol_0] + 3 Na+ [cytosol_0] | several | 2.A.58.-.- | kb|g.376.peg.2448 | -
L-Arabinose-ABC transport | H2O [cytosol_0] + ATP [cytosol_0] + L-Arabinose [extracellular_0] => ADP [cytosol_0] + Phosphate [cytosol_0] + H+ [cytosol_0] + L-Arabinose [cytosol_0] | several | - | unknown gene and (kb|g.376.peg.1209) and unknown gene | -
Betaine-ABC transport | H2O [cytosol_0] + ATP [cytosol_0] + BET [extracellular_0] => ADP [cytosol_0] + Phosphate [cytosol_0] + H+ [cytosol_0] + BET [cytosol_0] | several | 3.A.1.12.- | ((kb|g.376.peg.1806) and (kb|g.376.peg.1745) and (kb|g.376.peg.1620)) or (kb|g.376.peg.1745) | -
Hypoxanthine ion-coupled transport | H+ [extracellular_0] + HYXN [extracellular_0] <=> H+ [cytosol_0] + HYXN [cytosol_0] | several | - | kb|g.376.peg.1919 | -
iron (II) transport via ABC system | H2O [cytosol_0] + ATP [cytosol_0] + Fe2+ [extracellular_0] => ADP [cytosol_0] + Phosphate [cytosol_0] + H+ [cytosol_0] + Fe2+ [cytosol_0] | several | - | (kb|g.376.peg.2349) or (kb|g.376.peg.2631) or (kb|g.376.peg.214) | -
chlorideion transport out via diffusion | Cl- [extracellular_0] <=> Cl- [cytosol_0] | several | - | unknown gene | -
Biotin ABC transporter | H2O [cytosol_0] + ATP [cytosol_0] + BIOT [extracellular_0] => ADP [cytosol_0] + Phosphate [cytosol_0] + H+ [cytosol_0] + BIOT [cytosol_0] | several | - | (kb|g.376.peg.1400) or (kb|g.376.peg.1526) | -
Dipeptide transport via ABC system (gly-glu) | H2O [cytosol_0] + ATP [cytosol_0] + gly-glu-L [extracellular_0] => ADP [cytosol_0] + Phosphate [cytosol_0] + H+ [cytosol_0] + gly-glu-L [cytosol_0] | several | - | (kb|g.376.peg.524) or ((kb|g.376.peg.870) or (kb|g.376.peg.545)) or (kb|g.376.peg.949) | -
formate transport in via proton symport | Formate [extracellular_0] + H+ [extracellular_0] <=> Formate [cytosol_0] + H+ [cytosol_0] | several | - | kb|g.376.peg.2229 | -
Na+ Glutamine symporter | L-Glutamine [extracellular_0] + Na+ [extracellular_0] <=> L-Glutamine [cytosol_0] + Na+ [cytosol_0] | several | - | kb|g.376.peg.2550 | -
Zinc-ABC transport | H2O [cytosol_0] + ATP [cytosol_0] + Zn2+ [extracellular_0] => ADP [cytosol_0] + Phosphate [cytosol_0] + Zn2+ [cytosol_0] + H+ [cytosol_0] | several | 3.A.1.15.-, 7.2.2.s | (kb|g.376.peg.1252) and ((kb|g.376.peg.1447) or (kb|g.376.peg.1748)) and (kb|g.376.peg.1249) | -
Crotono-betaine ABC transport | H2O [cytosol_0] + ATP [cytosol_0] + crotonobetaine [extracellular_0] => ADP [cytosol_0] + Phosphate [cytosol_0] + H+ [cytosol_0] + crotonobetaine [cytosol_0] | several | - | (kb|g.376.peg.1806) and (kb|g.376.peg.1745) and (kb|g.376.peg.1620) | -
Potassium uptake | K+ [extracellular_0] <=> K+ [cytosol_0] | several | 1.A.1.-.- | kb|g.376.peg.2561 | -
Dipeptide transport via ABC system (gly-gln) | H2O [cytosol_0] + ATP [cytosol_0] + Gly-Gln [extracellular_0] => ADP [cytosol_0] + Phosphate [cytosol_0] + H+ [cytosol_0] + Gly-Gln [cytosol_0] | several | 3.6.3.23, 3.A.1.5.- | (kb|g.376.peg.524) or ((kb|g.376.peg.870) or (kb|g.376.peg.545)) or (kb|g.376.peg.949) | -
Branched chain amino acid:H+ symporter (Isoleucine) | H+ [extracellular_0] + L-Isoleucine [extracellular_0] <=> H+ [cytosol_0] + L-Isoleucine [cytosol_0] | several | - | (kb|g.376.peg.2430) or (kb|g.376.peg.1126) or (kb|g.376.peg.1289) or (kb|g.376.peg.1106) | -
Dipeptide transport via ABC system (gly-asn) | H2O [cytosol_0] + ATP [cytosol_0] + gly-asn-L [extracellular_0] => ADP [cytosol_0] + Phosphate [cytosol_0] + H+ [cytosol_0] + gly-asn-L [cytosol_0] | several | 3.A.1.5.- | (kb|g.376.peg.524) or ((kb|g.376.peg.870) or (kb|g.376.peg.545)) or (kb|g.376.peg.949) | -
cadmium transport out via ABC system | H2O [cytosol_0] + ATP [cytosol_0] + Cd2+ [cytosol_0] => ADP [cytosol_0] + Phosphate [cytosol_0] + H+ [cytosol_0] + Cd2+ [extracellular_0] | several | 3.6.3.3, 3.6.3.46, 3.A.3.-.- | kb|g.376.peg.2608 | -
L-methionine S-oxide transport via ABC system | H2O [cytosol_0] + ATP [cytosol_0] + L-Methionine S-oxide [extracellular_0] => ADP [cytosol_0] + Phosphate [cytosol_0] + H+ [cytosol_0] + L-Methionine S-oxide [cytosol_0] | several | - | (kb|g.376.peg.565) and (kb|g.376.peg.744) and unknown gene | -
arsenobetaine transport in via ABC system | H2O [cytosol_0] + ATP [cytosol_0] + ARSENOBETAINE [extracellular_0] => ADP [cytosol_0] + Phosphate [cytosol_0] + H+ [cytosol_0] + ARSENOBETAINE [cytosol_0] | several | - | (kb|g.376.peg.1806) and (kb|g.376.peg.1745) and (kb|g.376.peg.1620) | -
Mercury (Hg+2) ABC transporter | H2O [cytosol_0] + ATP [cytosol_0] + Hg2+ [cytosol_0] => ADP [cytosol_0] + Phosphate [cytosol_0] + H+ [cytosol_0] + Hg2+ [extracellular_0] | several | - | kb|g.376.peg.2608 | -
sulfate transport in via proton symport | Sulfate [extracellular_0] + H+ [extracellular_0] <=> Sulfate [cytosol_0] + H+ [cytosol_0] | several | 2.A.53.-.- | kb|g.376.peg.134 | -
L-lactate reversible transport via proton symport | H+ [extracellular_0] + L-Lactate [extracellular_0] <=> H+ [cytosol_0] + L-Lactate [cytosol_0] | several | - | kb|g.376.peg.2149 | -
Dipeptide transport via ABC system (ala-gly) | H2O [cytosol_0] + ATP [cytosol_0] + L-alanylglycine [extracellular_0] => ADP [cytosol_0] + Phosphate [cytosol_0] + H+ [cytosol_0] + L-alanylglycine [cytosol_0] | several | 3.6.3.23, 3.A.1.5.- | (kb|g.376.peg.524) or ((kb|g.376.peg.870) or (kb|g.376.peg.545)) or (kb|g.376.peg.949) | -
D-Galactose ABC transport | H2O [cytosol_0] + ATP [cytosol_0] + Galactose [extracellular_0] <=> ADP [cytosol_0] + Phosphate [cytosol_0] + H+ [cytosol_0] + Galactose [cytosol_0] | several | - | (kb|g.376.peg.2702) and (kb|g.376.peg.2607) and (kb|g.376.peg.2722) | -
Cob(1)alamin transport via ABC system | H2O [cytosol_0] + ATP [cytosol_0] + Cbl [extracellular_0] => ADP [cytosol_0] + Phosphate [cytosol_0] + H+ [cytosol_0] + Cbl [cytosol_0] | several | 3.6.3.33 | unknown gene and ((kb|g.376.peg.2665) or (kb|g.376.peg.2273) or (kb|g.376.peg.2661) or (kb|g.376.peg.824)) and ((kb|g.376.peg.2248) or (kb|g.376.peg.2070) or (kb|g.376.peg.2077) or (kb|g.376.peg.38)) and ((kb|g.376.peg.370) or (kb|g.376.peg.2374) or (kb|g.376.peg.2355) or (kb|g.376.peg.2202)) | -
L-tryptophan transport in via proton symport | L-Tryptophan [extracellular_0] + H+ [extracellular_0] <=> L-Tryptophan [cytosol_0] + H+ [cytosol_0] | several | 2.A.3.1.- | kb|g.376.peg.2577 | -
Proton sodium antiport | H+ [cytosol_0] + Na+ [extracellular_0] <=> H+ [extracellular_0] + Na+ [cytosol_0] | several | - | ((kb|g.376.peg.2747) and (kb|g.376.peg.2210)) or (kb|g.376.peg.2210) | -
Dipeptide transport via ABC system (gly-met) | H2O [cytosol_0] + ATP [cytosol_0] + Gly-Met [extracellular_0] => ADP [cytosol_0] + Phosphate [cytosol_0] + H+ [cytosol_0] + Gly-Met [cytosol_0] | several | 3.6.3.23, 3.A.1.5.- | (kb|g.376.peg.524) or ((kb|g.376.peg.870) or (kb|g.376.peg.545)) or (kb|g.376.peg.949) | -
Uracil ion-coupled transport | H+ [extracellular_0] + Uracil [extracellular_0] <=> H+ [cytosol_0] + Uracil [cytosol_0] | several | 2.A.40.-.- | kb|g.376.peg.93 | -
Lead (Pb+2) ABC transporter | H2O [cytosol_0] + ATP [cytosol_0] + Pb [cytosol_0] => ADP [cytosol_0] + Phosphate [cytosol_0] + H+ [cytosol_0] + Pb [extracellular_0] | several | - | kb|g.376.peg.2608 | -
Nitrate reductase (Ubiquinol-8) | 2 H+ [cytosol_0] + Nitrate [cytosol_0] + Ubiquinol-8 [cytosol_0] => H2O [cytosol_0] + 2 H+ [extracellular_0] + Nitrite [cytosol_0] + Ubiquinone-8 [cytosol_0] | several | 1.7.99.4 | unknown genes and (kb|g.376.peg.454) and unknown gene | -
nitrite transport in via proton symport | H+ [extracellular_0] + Nitrite [extracellular_0] <=> H+ [cytosol_0] + Nitrite [cytosol_0] | several | - | kb|g.376.peg.1736 | -
Gly-Phe ABC transporters | H2O [cytosol_0] + ATP [cytosol_0] + Gly-Phe [extracellular_0] => ADP [cytosol_0] + Phosphate [cytosol_0] + Gly-Phe [cytosol_0] | several | 3.A.1.5.- | (kb|g.376.peg.524) or ((kb|g.376.peg.870) or (kb|g.376.peg.545)) or (kb|g.376.peg.949) | -
Urea transport via facilitate diffusion | Urea [extracellular_0] <=> Urea [cytosol_0] | several | - | unknown gene | -
Cobalamin uptake in via ABC transport | H2O [cytosol_0] + ATP [cytosol_0] + Vitamin B12r [extracellular_0] => ADP [cytosol_0] + Phosphate [cytosol_0] + H+ [cytosol_0] + Vitamin B12r [cytosol_0] | several | 3.6.3.33 | ((kb|g.376.peg.2665) or (kb|g.376.peg.2273) or (kb|g.376.peg.2661) or (kb|g.376.peg.824)) and ((kb|g.376.peg.2248) or (kb|g.376.peg.2070) or (kb|g.376.peg.2077) or (kb|g.376.peg.38)) and ((kb|g.376.peg.370) or (kb|g.376.peg.2374) or (kb|g.376.peg.2355) or (kb|g.376.peg.2202)) | -
Dipeptide transport via ABC system (ala-thr) | H2O [cytosol_0] + ATP [cytosol_0] + ala-L-Thr-L [extracellular_0] => ADP [cytosol_0] + Phosphate [cytosol_0] + H+ [cytosol_0] + ala-L-Thr-L [cytosol_0] | several | 3.A.1.5.- | (kb|g.376.peg.524) or ((kb|g.376.peg.870) or (kb|g.376.peg.545)) or (kb|g.376.peg.949) | -
D-Methionine-ABC transport | H2O [cytosol_0] + ATP [cytosol_0] + D-Methionine [extracellular_0] => ADP [cytosol_0] + Phosphate [cytosol_0] + H+ [cytosol_0] + D-Methionine [cytosol_0] | several | 7.4.2.j | (kb|g.376.peg.565) and (kb|g.376.peg.744) and unknown gene | -
Dipeptide transport via ABC system (gly-pro-L) | H2O [cytosol_0] + ATP [cytosol_0] + gly-pro-L [extracellular_0] => ADP [cytosol_0] + Phosphate [cytosol_0] + H+ [cytosol_0] + gly-pro-L [cytosol_0] | several | 3.A.1.5.- | (kb|g.376.peg.524) or ((kb|g.376.peg.870) or (kb|g.376.peg.545)) or (kb|g.376.peg.949) | -
riboflavin transport in/out via proton symport | H+ [extracellular_0] + Riboflavin [extracellular_0] <=> H+ [cytosol_0] + Riboflavin [cytosol_0] | several | - | kb|g.376.peg.2488 | -
Branched chain amino acid:H+ symporter (Leucine) | H+ [extracellular_0] + L-Leucine [extracellular_0] <=> H+ [cytosol_0] + L-Leucine [cytosol_0] | several | - | (kb|g.376.peg.2430) or (kb|g.376.peg.1126) or (kb|g.376.peg.1289) or (kb|g.376.peg.1106) | -
magnesium transport via ABC system | H2O [cytosol_0] + ATP [cytosol_0] + Mg [extracellular_0] => ADP [cytosol_0] + Phosphate [cytosol_0] + H+ [cytosol_0] + Mg [cytosol_0] | several | 3.6.3.2, 7.2.2.m | unknown gene | -
Fe3+-ABC transport | H2O [cytosol_0] + ATP [cytosol_0] + fe3 [extracellular_0] => ADP [cytosol_0] + Phosphate [cytosol_0] + H+ [cytosol_0] + fe3 [cytosol_0] | several | 3.6.3.30, 7.2.2.e | unknown gene | -
H2Ot5 | H2O [cytosol_0] => H2O [extracellular_0] | several | - | unknown gene | -
CO2 transport via diffusion | CO2 [extracellular_0] <=> CO2 [cytosol_0] | several | - | unknown gene | -
O2 transport via diffusion | O2 [extracellular_0] <=> O2 [cytosol_0] | several | - | unknown gene | -
glutathione transport | GSH [extracellular_0] => GSH [cytosol_0] | several | - | unknown gene | -
ARGt2 | L-Arginine [extracellular_0] + H+ [extracellular_0] => L-Arginine [cytosol_0] + H+ [cytosol_0] | several | - | unknown gene | -
CoA transporter | CoA [extracellular_0] => CoA [cytosol_0] | several | - | unknown gene | -
Octadecenoate (n-C18:1) transport in via uniport | octadecenoate [extracellular_0] => octadecenoate [cytosol_0] | several | - | unknown gene | -
magnesium transport in/out via permease (no H+) | Mg [extracellular_0] => Mg [cytosol_0] | several | 1.A.35.-.- | unknown gene | -
FOLt | H+ [extracellular_0] + Folate [extracellular_0] => H+ [cytosol_0] + Folate [cytosol_0] | several | - | unknown gene | -
NADP transporter | NADP [extracellular_0] => NADP [cytosol_0] | several | - | unknown gene | -
Menaquinone transport | Menaquinone 7 [extracellular_0] => Menaquinone 7 [cytosol_0] | several | - | unknown gene | -
FE3t4 | fe3 [extracellular_0] => fe3 [cytosol_0] | several | - | unknown gene | -
Heme-ABC transport | H2O [cytosol_0] + ATP [cytosol_0] + Heme [extracellular_0] => ADP [cytosol_0] + Phosphate [cytosol_0] + Heme [cytosol_0] + H+ [cytosol_0] | several | - | unknown gene | -
Putrescine transport in via proton symport | H+ [extracellular_0] + Putrescine [extracellular_0] => H+ [cytosol_0] + Putrescine [cytosol_0] | several | - | unknown gene | -
S-Adenosyl-L-homocysteine transporter | S-Ribosylhomocysteine [extracellular_0] => S-Ribosylhomocysteine [cytosol_0] | several | - | unknown gene | -
Glycoaldehydye reversible transport | Glycolaldehyde [extracellular_0] => Glycolaldehyde [cytosol_0] | several | - | unknown gene | -
deoxyinosine transport in via proton symport | H+ [extracellular_0] + Deoxyinosine [extracellular_0] => H+ [cytosol_0] + Deoxyinosine [cytosol_0] | several | - | unknown gene | -
Pyridoxal transport | Pyridoxal [extracellular_0] => Pyridoxal [cytosol_0] | several | - | unknown gene | -
ZN2t4 | Zn2+ [extracellular_0] + H+ [cytosol_0] + K+ [cytosol_0] => Zn2+ [cytosol_0] + H+ [extracellular_0] + K+ [extracellular_0] | several | - | unknown gene | -
transport of 4-hydroxybenzyl alcohol [extraorganism-cytosol](passive) | 4-Hydroxy-benzylalcohol [extracellular_0] => 4-Hydroxy-benzylalcohol [cytosol_0] | several | - | unknown gene | -
calcium transport in/out via proton antiporter | Ca2+ [extracellular_0] + H+ [cytosol_0] => Ca2+ [cytosol_0] + H+ [extracellular_0] | several | 2.A.19.-.- | unknown gene | -
L-lysine reversible transport via proton symport | L-Lysine [extracellular_0] + H+ [extracellular_0] => L-Lysine [cytosol_0] + H+ [cytosol_0] | several | - | unknown gene | -
Octadecanoate transport via proton symport | H+ [extracellular_0] + ocdca [extracellular_0] => H+ [cytosol_0] + ocdca [cytosol_0] | several | - | unknown gene | -
deoxyguanosine transport in via proton symport | H+ [extracellular_0] + Deoxyguanosine [extracellular_0] => H+ [cytosol_0] + Deoxyguanosine [cytosol_0] | several | - | unknown gene | -
Deoxycytidine ion-coupled transport | H+ [extracellular_0] + Deoxycytidine [extracellular_0] => H+ [cytosol_0] + Deoxycytidine [cytosol_0] | several | - | unknown gene | -
CMP transport in/out via proton symport | CMP [extracellular_0] + H+ [extracellular_0] => CMP [cytosol_0] + H+ [cytosol_0] | several | - | unknown gene | -
Dephospho-CoA transporter | 2 H+ [extracellular_0] + Dephospho-CoA [extracellular_0] => 2 H+ [cytosol_0] + Dephospho-CoA [cytosol_0] | several | - | unknown gene | -
UMP transport in via proton symport | H+ [extracellular_0] + UMP [extracellular_0] => H+ [cytosol_0] + UMP [cytosol_0] | several | - | unknown gene | -
Nitrogen exchange, diffusion | N2 [cytosol_0] => N2 [extracellular_0] | several | - | unknown gene | -
Trimetaphosphate transport in via proton symport | H+ [extracellular_0] + Thiamine phosphate [extracellular_0] => H+ [cytosol_0] + Thiamine phosphate [cytosol_0] | several | - | unknown gene | -
Cobinamide transport via ABC system | H2O [cytosol_0] + ATP [cytosol_0] + Cobinamide [extracellular_0] => ADP [cytosol_0] + Phosphate [cytosol_0] + H+ [cytosol_0] + Cobinamide [cytosol_0] | several | 7.6.2.g | unknown gene | -
dTMP transport in/out via proton symport | H+ [extracellular_0] + dTMP [extracellular_0] => H+ [cytosol_0] + dTMP [cytosol_0] | several | - | unknown gene | -
dTTP reversible uniport | TTP [extracellular_0] => TTP [cytosol_0] | several | - | unknown gene | -
Thiamine transport in via proton symport | H+ [extracellular_0] + Thiamin [extracellular_0] => H+ [cytosol_0] + Thiamin [cytosol_0] | several | - | unknown gene | -
ATP-dependent permease AUS1 | Lanosterol [extracellular_0] => Lanosterol [cytosol_0] | several | - | unknown gene | -
S-adenosyl-L-methionine transport in via proton symport | S-Adenosyl-L-methionine [extracellular_0] + H+ [extracellular_0] => S-Adenosyl-L-methionine [cytosol_0] + H+ [cytosol_0] | several | - | unknown gene | -
spermidine transport out via proton antiport | H+ [cytosol_0] + Spermidine [extracellular_0] => H+ [extracellular_0] + Spermidine [cytosol_0] | several | - | unknown gene | -
manganese transport in via proton symport | Mn2+ [extracellular_0] + H+ [extracellular_0] => Mn2+ [cytosol_0] + H+ [cytosol_0] | several | 2.A.55.-.- | unknown gene | -
D-Ribose ABC transport | H2O [cytosol_0] + ATP [cytosol_0] + D-Ribose [extracellular_0] => ADP [cytosol_0] + Phosphate [cytosol_0] + H+ [cytosol_0] + D-Ribose [cytosol_0] | several | 3.6.3.17 | ((kb|g.376.peg.2476) or (kb|g.376.peg.1771)) and ((kb|g.376.peg.2217) or (kb|g.376.peg.1576)) and ((kb|g.376.peg.2707) or (kb|g.376.peg.1433)) and (kb|g.376.peg.1022) | -
D-ribose transport out via ABC system | H2O [cytosol_0] + ATP [cytosol_0] + D-Ribose [cytosol_0] => ADP [cytosol_0] + Phosphate [cytosol_0] + H+ [cytosol_0] + D-Ribose [extracellular_0] | several | 3.A.1.2.- | ((kb|g.376.peg.2476) or (kb|g.376.peg.1771)) and ((kb|g.376.peg.2217) or (kb|g.376.peg.1576)) and ((kb|g.376.peg.2707) or (kb|g.376.peg.1433)) and (kb|g.376.peg.1022) | -
Copper transport via ABC system | H2O [cytosol_0] + ATP [cytosol_0] + Cu2+ [extracellular_0] => ADP [cytosol_0] + Phosphate [cytosol_0] + Cu2+ [cytosol_0] + H+ [cytosol_0] | several | - | kb|g.376.peg.2608 | -
Copper export via ATPase | H2O [cytosol_0] + ATP [cytosol_0] + Cu2+ [cytosol_0] <=> ADP [cytosol_0] + Phosphate [cytosol_0] + Cu2+ [extracellular_0] + H+ [cytosol_0] | several | 3.6.3.-, 3.6.3.4, 3.A.3.-.- | kb|g.376.peg.2608 | -